Caspeta2012 - Genome-scale metabolic network of Pichia pastoris (iLC915) (Ampholyt/ppa-yli-comparison): genome-scale metabolic model of Komagataella phaffii GS115
File iLC915_2.43_glucose.xml in the GitHub repository Ampholyt/ppa-yli-comparison.
BACKGROUND: Pichia stipitis and Pichia pastoris have long been investigated due to their native abilities to metabolize every sugar from lignocellulose and to modulate methanol consumption, respectively. The latter has been driving the production of several recombinant proteins. As a result, significant advances in their biochemical knowledge, as well as in genetic engineering and fermentation methods have been generated. The release of their genome sequences has allowed systems level research. RESULTS: In this work, genome-scale metabolic models (GEMs) of P. stipitis (iSS884) and P. pastoris (iLC915) were reconstructed. iSS884 includes 1332 reactions, 922 metabolites, and 4 compartments. iLC915 contains 1423 reactions, 899 metabolites, and 7 compartments. Compared with the previous GEMs of P. pastoris, PpaMBEL1254 and iPP668, iLC915 contains more genes and metabolic functions, as well as improved predictive capabilities. Simulations of physiological responses for the growth of both yeasts on selected carbon sources using iSS884 and iLC915 closely reproduced the experimental data. Additionally, the iSS884 model was used to predict ethanol production from xylose at different oxygen uptake rates. Simulations with iLC915 closely reproduced the effect of oxygen uptake rate on physiological states of P. pastoris expressing a recombinant protein. The potential of P. stipitis for the conversion of xylose and glucose into ethanol using reactors in series, and of P. pastoris to produc
This model is hosted on BioModels Database and identified by: MODEL1507180065.
To cite BioModels Database, please use: BioModels Database: An enhanced, curated and annotated resource for published quantitative kinetic models.
To the extent possible under law, all copyright and related or neighbouring rights to this encoded model have been dedicated to the public domain worldwide. Please refer to CC0 Public Domain Dedication for more information.

The model has 1423 reactions, 1303 metabolites and 915 genes. Metabolites by compartment: cytoplasm 762, mitochondria 285, peroxisome 84, endoplasmic reticulum 64, extracellular 58, vacuole 34, Golgi apparatus 16.
The model file names no subsystems; reactions are grouped by the subsystem or pathway that their identifiers have in BiGG, VMH, KEGG or MetaCyc, so a group may be only a fragment of its pathway.

Subsystems (reactions, genes):
- Reactions with no subsystem: 1111, 810
- Transport: 255, 115
- Exchange and demand reactions: 57, 0

Biomass reaction Biomass (g/gDW): 35.7 ATP_C10H16N5O13P3 + 0.369 Carbohydrates + 0.0756 Lipids + 0.37 Protein + 0.0583 RNA + 0.0013 DNA + 35.7 H2O_H2O => Biomass + 35.7 ADP_C10H15N5O10P2 + 35.7 Orthophosphate_H3PO4

Biomass reaction Biomass formation: 40.7 ATP_C10H16N5O13P3 + 0.002 Zymosterol_C27H44O + 0.0388 Ergosterol_C28H44O + 0.0007 Episterol_C28H46O + 0.0007 Fecosterol_C28H46O + 0.0002 Lanosterol_C30H50O + 0.33208 L-Alanine_C3H7NO2 + 0.2689 L-Glutamate_C5H9NO4 + 0.15382 L-Aspartate_C4H7NO4 + 0.19585 L-Arginine_C6H14N4O2 + 0.15382 L-Asparagine_C4H8N2O3 + 0.2689 L-Glutamine_C5H10N2O3 + 0.040222 L-Ornithine_C5H12N2O2 + 0.13623 L-Proline_C5H9NO2 + 0.22237 L-Lysine_C6H14N2O2 + 0.24035 Glycine_C2H5NO2 + 0.20297 L-Valine_C5H11NO2 + 0.24287 L-Leucine_C6H13NO2 + 0.14544 L-Isoleucine_C6H13NO2 + 1.701 1,3-beta-D-Glucan + 0.10532 L-Phenylalanine_C9H11NO2 + 0.074636 L-Tyrosine_C9H11NO3 + 0.22018 L-Serine_C3H7NO3 + 0.0096 alpha,alpha-Trehalose_C12H22O11 + 0.046031 L-Tryptophan_C11H12N2O2 + 0.19541 L-Threonine_C4H9NO3 + 0.1689 Glycogen_C24H42O21 + 0.0057539 L-Cysteine_C3H7NO2S + 0.024879 L-Methionine_C5H11NO2S + 0.051 GMP_C10H14N5O8P + 0.00082 dGMP_C10H14N5O7P + 0.00118 dAMP_C10H14N5O6P + 0.067 UMP_C9H13N2O9P + 0.05 CMP_C9H14N3O8P + 0.00082 dCMP_C9H14N3O7P + 0.00118 dTMP_C10H15N2O8P + 0.20522 (9Z,12Z,15Z)-Octadecatrienoic acid_C18H30O2 + 0.05984 L-Histidine_C6H9N3O2 + 40.7 H2O_H2O + 0.16654 Hexadecanoic acid_C16H32O2 + 0.03292 Octadecanoic acid_C18H36O2 + 0.05956 (9Z)-Hexadecenoic acid_C16H30O2 + 0.33054 (9Z)-Octadecenoic acid_C18H34O2 + 0.20522 (9Z,12Z)-Octadecadienoic acid_C18H32O2 + 0.001 1,2-Diacyl-sn-glycerol 3-phosphate_C5H7O8PR2 + 0.001 Phosphatidylserine_C8H12NO10PR2 + 0.002 Cardiolipin_C13H18O17P2R4 + 0.064 Phosphatidylethanolamine_C7H12NO8PR2 + 0.116 Phosphatidylcholine_C10H18NO8PR2 + 0.003 1-Phosphatidyl-D-myo-inositol_C11H17O13PR2 + 0.051 AMP_C10H14N5O7P => Biomass + 40.7 ADP_C10H15N5O10P2 + 40.7 Orthophosphate_H3PO4